One subsystem of model_r1 (LabFisUFV/lista-GEM), a genome-scale metabolic model of an organism or community that the file does not name: 80 reactions and 10 genes.

reaction | equation | compartment | EC | gene rule | PMID
IPS phospholipase C | H2O + mannosylinositol phosphorylceramide A (C24) => ceramide-1 (C24) + mannose-1D-myo-inositol 1-phosphate | endoplasmic reticulum | 3.1.4.- | ODQ69891.1 | -
ceramide-1 hydroxylase (24C) | ceramide-1 (C24) + H+ + NADPH + oxygen => ceramide-2 (C24) + H2O + NADP(+) | endoplasmic reticulum | 1.-.-.- | ODQ74387.1 | -
dihydroceramidase | ceramide-2 (C24) => lignoceric acid + phytosphingosine | endoplasmic reticulum | 3.5.1.- | ODQ72454.1 | -
dihydroceramidase | lignoceric acid + sphinganine <=> ceramide-1 (C24) | endoplasmic reticulum | 3.5.1.- | ODQ72454.1 | -
phytoceramidase | lignoceric acid + phytosphingosine => ceramide-2 (C24) | endoplasmic reticulum | 3.5.1.- | ODQ72454.1 | -
ceramide-2 synthase (24C) | phytosphingosine + tetracosanoyl-CoA => ceramide-2 (C24) + CoA + H+ | endoplasmic reticulum | 2.3.1.24 | ODQ76248.1 | -
ceramide-2 synthase (26C) | hexacosanoyl-CoA + phytosphingosine => ceramide-2 (C26) + CoA + H+ | endoplasmic reticulum | 2.3.1.24 | ODQ76248.1 | -
dihydroceramidase | ceramide-2 (C26) => cerotic acid + phytosphingosine | endoplasmic reticulum | 3.5.1.- | ODQ72454.1 | -
dihydroceramidase | cerotic acid + sphinganine <=> ceramide-1 (C26) | endoplasmic reticulum | 3.5.1.- | ODQ72454.1 | -
ceramide-1 hydroxylase (26C) | ceramide-1 (C26) + H+ + NADPH + oxygen => ceramide-2 (C26) + H2O + NADP(+) | endoplasmic reticulum | 1.-.-.- | ODQ74387.1 | -
sphingolipid long chain base kinase (phytosphingosine) | ATP + phytosphingosine => ADP + H+ + phytosphingosine 1-phosphate | endoplasmic reticulum | 2.7.1.91 | ODQ71534.1 | -
Phytosphingosine phosphate lyase | phytosphingosine 1-phosphate => 2-hydroxyhexadecanal + O-phosphoethanolamine | endoplasmic reticulum | 4.1.2.27 | ODQ72973.1 | -
sphingoid base-phosphate phosphatase (phytosphingosine 1-phosphate) | H2O + phytosphingosine 1-phosphate => phosphate + phytosphingosine | endoplasmic reticulum | 3.1.3.- | ODQ76657.1 | -
IPS phospholipase C | H2O + mannosylinositol phosphorylceramide A (C26) => ceramide-1 (C26) + mannose-1D-myo-inositol 1-phosphate | endoplasmic reticulum | 3.1.4.- | ODQ69891.1 | -
IPS phospholipase C | H2O + mannosylinositol phosphorylceramide B' (C24) => ceramide-2' (C24) + mannose-1D-myo-inositol 1-phosphate | endoplasmic reticulum | 3.1.4.- | ODQ69891.1 | -
IPS phospholipase C | H2O + mannosylinositol phosphorylceramide B' (C26) => ceramide-2' (C26) + mannose-1D-myo-inositol 1-phosphate | endoplasmic reticulum | 3.1.4.- | ODQ69891.1 | -
IPS phospholipase C | H2O + mannosylinositol phosphorylceramide B (C24) => ceramide-2 (C24) + mannose-1D-myo-inositol 1-phosphate | endoplasmic reticulum | 3.1.4.- | ODQ69891.1 | -
IPS phospholipase C | H2O + mannosylinositol phosphorylceramide B (C26) => ceramide-2 (C26) + mannose-1D-myo-inositol 1-phosphate | endoplasmic reticulum | 3.1.4.- | ODQ69891.1 | -
IPS phospholipase C | H2O + mannosylinositol phosphorylceramide C (C24) => ceramide-3 (C24) + mannose-1D-myo-inositol 1-phosphate | endoplasmic reticulum | 3.1.4.- | ODQ69891.1 | -
IPS phospholipase C | H2O + mannosylinositol phosphorylceramide C (C26) => ceramide-3 (C26) + mannose-1D-myo-inositol 1-phosphate | endoplasmic reticulum | 3.1.4.- | ODQ69891.1 | -
IPS phospholipase C | H2O + mannosylinositol phosphorylceramide D (C24) => ceramide-4 (C24) + mannose-1D-myo-inositol 1-phosphate | endoplasmic reticulum | 3.1.4.- | ODQ69891.1 | -
IPS phospholipase C | H2O + mannosylinositol phosphorylceramide D (C26) => ceramide-4 (C26) + mannose-1D-myo-inositol 1-phosphate | endoplasmic reticulum | 3.1.4.- | ODQ69891.1 | -
IPS phospholipase C | H2O + inositol phosphomannosylinositol phosphoceramide A (C24) => ceramide-1 (C24) + mannose-(1D-myo-inositol 1-phosphate)2 | endoplasmic reticulum | 3.1.4.- | ODQ69891.1 | -
IPS phospholipase C | H2O + inositol phosphomannosylinositol phosphoceramide A (C26) => ceramide-1 (C26) + mannose-(1D-myo-inositol 1-phosphate)2 | endoplasmic reticulum | 3.1.4.- | ODQ69891.1 | -
IPS phospholipase C | H2O + inositol phosphomannosylinositol phosphoceramide B' (C24) => ceramide-2' (C24) + mannose-(1D-myo-inositol 1-phosphate)2 | endoplasmic reticulum | 3.1.4.- | ODQ69891.1 | -
IPS phospholipase C | H2O + inositol phosphomannosylinositol phosphoceramide B' (C26) => ceramide-2' (C26) + mannose-(1D-myo-inositol 1-phosphate)2 | endoplasmic reticulum | 3.1.4.- | ODQ69891.1 | -
IPS phospholipase C | H2O + inositol phosphomannosylinositol phosphoceramide B (C24) => ceramide-2 (C24) + mannose-(1D-myo-inositol 1-phosphate)2 | endoplasmic reticulum | 3.1.4.- | ODQ69891.1 | -
IPS phospholipase C | H2O + inositol phosphomannosylinositol phosphoceramide B (C26) => ceramide-2 (C26) + mannose-(1D-myo-inositol 1-phosphate)2 | endoplasmic reticulum | 3.1.4.- | ODQ69891.1 | -
IPS phospholipase C | H2O + inositol phosphomannosylinositol phosphoceramide C (C24) => ceramide-3 (C24) + mannose-(1D-myo-inositol 1-phosphate)2 | endoplasmic reticulum | 3.1.4.- | ODQ69891.1 | -
IPS phospholipase C | H2O + inositol phosphomannosylinositol phosphoceramide C (C26) => ceramide-3 (C26) + mannose-(1D-myo-inositol 1-phosphate)2 | endoplasmic reticulum | 3.1.4.- | ODQ69891.1 | -
IPS phospholipase C | H2O + inositol phosphomannosylinositol phosphoceramide D (C24) => ceramide-4 (C24) + mannose-(1D-myo-inositol 1-phosphate)2 | endoplasmic reticulum | 3.1.4.- | ODQ69891.1 | -
IPS phospholipase C | H2O + inositol phosphomannosylinositol phosphoceramide D (C26) => ceramide-4 (C26) + mannose-(1D-myo-inositol 1-phosphate)2 | endoplasmic reticulum | 3.1.4.- | ODQ69891.1 | -
IPS phospholipase C | H2O + inositol-P-ceramide A (C24) => 1D-myo-inositol 3-phosphate + ceramide-1 (C24) | mitochondrion | 3.1.4.- | ODQ69891.1 | -
IPS phospholipase C | H2O + inositol-P-ceramide A (C26) => 1D-myo-inositol 3-phosphate + ceramide-1 (C26) | mitochondrion | 3.1.4.- | ODQ69891.1 | -
IPS phospholipase C | H2O + inositol-P-ceramide B' (C24) => 1D-myo-inositol 3-phosphate + ceramide-2' (C24) | mitochondrion | 3.1.4.- | ODQ69891.1 | -
IPS phospholipase C | H2O + inositol-P-ceramide B' (C26) => 1D-myo-inositol 3-phosphate + ceramide-2' (C26) | mitochondrion | 3.1.4.- | ODQ69891.1 | -
IPS phospholipase C | H2O + inositol-P-ceramide B (C24) => 1D-myo-inositol 3-phosphate + ceramide-2 (C24) | mitochondrion | 3.1.4.- | ODQ69891.1 | -
IPS phospholipase C | H2O + inositol-P-ceramide B (C26) => 1D-myo-inositol 3-phosphate + ceramide-2 (C26) | mitochondrion | 3.1.4.- | ODQ69891.1 | -
IPS phospholipase C | H2O + inositol-P-ceramide C (C24) => 1D-myo-inositol 3-phosphate + ceramide-3 (C24) | mitochondrion | 3.1.4.- | ODQ69891.1 | -
IPS phospholipase C | H2O + inositol-P-ceramide C (C26) => 1D-myo-inositol 3-phosphate + ceramide-3 (C26) | mitochondrion | 3.1.4.- | ODQ69891.1 | -
IPS phospholipase C | H2O + inositol-P-ceramide D (C24) => 1D-myo-inositol 3-phosphate + ceramide-4 (C24) | mitochondrion | 3.1.4.- | ODQ69891.1 | -
IPS phospholipase C | H2O + inositol-P-ceramide D (C26) => 1D-myo-inositol 3-phosphate + ceramide-4 (C26) | mitochondrion | 3.1.4.- | ODQ69891.1 | -
IPS phospholipase C | H2O + mannosylinositol phosphorylceramide A (C24) => ceramide-1 (C24) + mannose-1D-myo-inositol 1-phosphate | mitochondrion | 3.1.4.- | ODQ69891.1 | -
IPS phospholipase C | H2O + mannosylinositol phosphorylceramide A (C26) => ceramide-1 (C26) + mannose-1D-myo-inositol 1-phosphate | mitochondrion | 3.1.4.- | ODQ69891.1 | -
IPS phospholipase C | H2O + mannosylinositol phosphorylceramide B' (C24) => ceramide-2' (C24) + mannose-1D-myo-inositol 1-phosphate | mitochondrion | 3.1.4.- | ODQ69891.1 | -
IPS phospholipase C | H2O + mannosylinositol phosphorylceramide B' (C26) => ceramide-2' (C26) + mannose-1D-myo-inositol 1-phosphate | mitochondrion | 3.1.4.- | ODQ69891.1 | -
IPS phospholipase C | H2O + mannosylinositol phosphorylceramide B (C24) => ceramide-2 (C24) + mannose-1D-myo-inositol 1-phosphate | mitochondrion | 3.1.4.- | ODQ69891.1 | -
IPS phospholipase C | H2O + mannosylinositol phosphorylceramide B (C26) => ceramide-2 (C26) + mannose-1D-myo-inositol 1-phosphate | mitochondrion | 3.1.4.- | ODQ69891.1 | -
IPS phospholipase C | H2O + mannosylinositol phosphorylceramide C (C24) => ceramide-3 (C24) + mannose-1D-myo-inositol 1-phosphate | mitochondrion | 3.1.4.- | ODQ69891.1 | -
IPS phospholipase C | H2O + mannosylinositol phosphorylceramide C (C26) => ceramide-3 (C26) + mannose-1D-myo-inositol 1-phosphate | mitochondrion | 3.1.4.- | ODQ69891.1 | -
IPS phospholipase C | H2O + mannosylinositol phosphorylceramide D (C24) => ceramide-4 (C24) + mannose-1D-myo-inositol 1-phosphate | mitochondrion | 3.1.4.- | ODQ69891.1 | -
IPS phospholipase C | H2O + mannosylinositol phosphorylceramide D (C26) => ceramide-4 (C26) + mannose-1D-myo-inositol 1-phosphate | mitochondrion | 3.1.4.- | ODQ69891.1 | -
IPS phospholipase C | H2O + inositol phosphomannosylinositol phosphoceramide A (C24) => ceramide-1 (C24) + mannose-(1D-myo-inositol 1-phosphate)2 | mitochondrion | 3.1.4.- | ODQ69891.1 | -
IPS phospholipase C | H2O + inositol phosphomannosylinositol phosphoceramide A (C26) => ceramide-1 (C26) + mannose-(1D-myo-inositol 1-phosphate)2 | mitochondrion | 3.1.4.- | ODQ69891.1 | -
IPS phospholipase C | H2O + inositol phosphomannosylinositol phosphoceramide B' (C24) => ceramide-2' (C24) + mannose-(1D-myo-inositol 1-phosphate)2 | mitochondrion | 3.1.4.- | ODQ69891.1 | -
IPS phospholipase C | H2O + inositol phosphomannosylinositol phosphoceramide B' (C26) => ceramide-2' (C26) + mannose-(1D-myo-inositol 1-phosphate)2 | mitochondrion | 3.1.4.- | ODQ69891.1 | -
IPS phospholipase C | H2O + inositol phosphomannosylinositol phosphoceramide B (C24) => ceramide-2 (C24) + mannose-(1D-myo-inositol 1-phosphate)2 | mitochondrion | 3.1.4.- | ODQ69891.1 | -
IPS phospholipase C | H2O + inositol phosphomannosylinositol phosphoceramide B (C26) => ceramide-2 (C26) + mannose-(1D-myo-inositol 1-phosphate)2 | mitochondrion | 3.1.4.- | ODQ69891.1 | -
IPS phospholipase C | H2O + inositol phosphomannosylinositol phosphoceramide C (C24) => ceramide-3 (C24) + mannose-(1D-myo-inositol 1-phosphate)2 | mitochondrion | 3.1.4.- | ODQ69891.1 | -
IPS phospholipase C | H2O + inositol phosphomannosylinositol phosphoceramide C (C26) => ceramide-3 (C26) + mannose-(1D-myo-inositol 1-phosphate)2 | mitochondrion | 3.1.4.- | ODQ69891.1 | -
IPS phospholipase C | H2O + inositol phosphomannosylinositol phosphoceramide D (C24) => ceramide-4 (C24) + mannose-(1D-myo-inositol 1-phosphate)2 | mitochondrion | 3.1.4.- | ODQ69891.1 | -
IPS phospholipase C | H2O + inositol phosphomannosylinositol phosphoceramide D (C26) => ceramide-4 (C26) + mannose-(1D-myo-inositol 1-phosphate)2 | mitochondrion | 3.1.4.- | ODQ69891.1 | -
IPS phospholipase C | H2O + inositol-P-ceramide A (C24) => 1D-myo-inositol 1-phosphate + ceramide-1 (C24) | endoplasmic reticulum | 3.1.4.- | ODQ69891.1 | -
IPS phospholipase C | H2O + inositol-P-ceramide A (C26) => 1D-myo-inositol 1-phosphate + ceramide-1 (C26) | endoplasmic reticulum | 3.1.4.- | ODQ69891.1 | -
IPS phospholipase C | H2O + inositol-P-ceramide B' (C24) => 1D-myo-inositol 1-phosphate + ceramide-2' (C24) | endoplasmic reticulum | 3.1.4.- | ODQ69891.1 | -
IPS phospholipase C | H2O + inositol-P-ceramide B' (C26) => 1D-myo-inositol 1-phosphate + ceramide-2' (C26) | endoplasmic reticulum | 3.1.4.- | ODQ69891.1 | -
IPS phospholipase C | H2O + inositol-P-ceramide B (C24) => 1D-myo-inositol 1-phosphate + ceramide-2 (C24) | endoplasmic reticulum | 3.1.4.- | ODQ69891.1 | -
IPS phospholipase C | H2O + inositol-P-ceramide B (C26) => 1D-myo-inositol 1-phosphate + ceramide-2 (C26) | endoplasmic reticulum | 3.1.4.- | ODQ69891.1 | -
IPS phospholipase C | H2O + inositol-P-ceramide C (C24) => 1D-myo-inositol 1-phosphate + ceramide-3 (C24) | endoplasmic reticulum | 3.1.4.- | ODQ69891.1 | -
IPS phospholipase C | H2O + inositol-P-ceramide C (C26) => 1D-myo-inositol 1-phosphate + ceramide-3 (C26) | endoplasmic reticulum | 3.1.4.- | ODQ69891.1 | -
IPS phospholipase C | H2O + inositol-P-ceramide D (C24) => 1D-myo-inositol 1-phosphate + ceramide-4 (C24) | endoplasmic reticulum | 3.1.4.- | ODQ69891.1 | -
IPS phospholipase C | H2O + inositol-P-ceramide D (C26) => 1D-myo-inositol 1-phosphate + ceramide-4 (C26) | endoplasmic reticulum | 3.1.4.- | ODQ69891.1 | -
serine palmitotransferase | L-serine + palmitoyl-CoA => 3-ketosphinganine + CO2 + CoA | endoplasmic reticulum | 2.3.1.50 | ODQ72563.1 and ODQ72912.1 | -
3-dehydrosphinganine reductase | 3-ketosphinganine + 2 H+ + NADPH => NADP(+) + sphinganine | endoplasmic reticulum | 1.1.1.102 | ODQ72245.1 | -
ceramide-1 synthase (24C) | sphinganine + tetracosanoyl-CoA => ceramide-1 (C24) + CoA + H+ | endoplasmic reticulum | 2.3.1.24 | ODQ76248.1 | -
ceramide-1 synthase (26C) | hexacosanoyl-CoA + sphinganine => ceramide-1 (C26) + CoA + H+ | endoplasmic reticulum | 2.3.1.24 | ODQ76248.1 | -
phytosphingosine synthesis | H+ + NADPH + oxygen + sphinganine => H2O + NADP(+) + phytosphingosine | endoplasmic reticulum | 1.-.-.- | ODQ74387.1 | -
sphingolipid long chain base kinase (sphinganine) | ATP + sphinganine => ADP + H+ + sphinganine 1-phosphate | endoplasmic reticulum | 2.7.1.91 | ODQ71534.1 | -
sphinganine phosphate lyase | sphinganine 1-phosphate => hexadecanal + O-phosphoethanolamine | endoplasmic reticulum | 4.1.2.27 | ODQ72973.1 | -
sphingoid base-phosphate phosphatase (sphinganine 1-phosphatase) | H2O + sphinganine 1-phosphate => phosphate + sphinganine | endoplasmic reticulum | 3.1.3.- | ODQ76657.1 | -

Subsystem: Sphingolipid metabolism